One subsystem of GCA_000020225.1 (dienerlab/2026_strain_course), a genome-scale metabolic model of an organism or community that the file does not name: 3 reactions and 3 genes.

1. malonyl-CoA carboxy-lyase (acetyl-CoA-forming), EC 4.1.1.9
   H+ + Malonyl-CoA => CO2 + Acetyl-CoA  (cytosol)
   Genes: CP001071_1_1329

2. Methylmalonyl-CoA carboxy-lyase, EC 4.1.1.9
   Methylmalonyl-CoA => CO2 + Propionyl-CoA  (cytosol)
   Genes: (CP001071_1_202 and CP001071_1_205) or CP001071_1_1329

3. methylmalonyl-CoA carboxy-lyase, EC 4.1.1.9
   H+ + L-methylmalonyl-CoA => CO2 + Propionyl-CoA  (cytosol)
   Genes: (CP001071_1_202 and CP001071_1_205) or CP001071_1_1329

Genes: CP001071_1_1329, CP001071_1_202, CP001071_1_205

Subsystem: tetracenomycin C biosynthesis